MAGs_co_1366 (ParkinsonLab/ChickenGIT_modeling): glyoxylate assimilation
Organism: an organism or community that the file does not name
4 reactions and 4 genes.

1. 3-Hydroxypropionyl-CoA hydro-lyase, EC 4.2.1.17
   3-Hydroxypropanoyl-CoA <=> H2O + Acrylyl-CoA  (cytosol)
   Genes: MAGs_co_1366_fna43_10146_10916

2. Acetyl-CoA carbon-dioxide ligase, EC 2.1.3.15
   Acetyl-CoA + carboxybiotin => Malonyl-CoA + BIOT  (cytosol)
   Genes: MAGs_co_1366_fna7_11975_12910 and MAGs_co_1366_fna7_14939_15790

3. biotin-carboxyl-carrier-protein:carbon-dioxide ligase (ADP-forming), EC 6.3.4.14
   ATP + H2CO3 + Holo-[carboxylase] => Phosphate + H+ + ADP + Carboxybiotin-carboxyl-carrier protein  (cytosol)
   Genes: MAGs_co_1366_fna33_6078_4738

4. Acetyl-CoA:carbon-dioxide ligase (ADP-forming), EC 2.1.3.15
   Acetyl-CoA + Carboxybiotin-carboxyl-carrier protein => Malonyl-CoA + Holo-[carboxylase]  (cytosol)
   Genes: MAGs_co_1366_fna7_11975_12910 and MAGs_co_1366_fna7_14939_15790